One subsystem of The Consensus Genome-Scale Metabolic Model of Yeast (hongzhonglu/digital_cell_course), a genome-scale metabolic model of Saccharomyces cerevisiae S288C: 12 reactions and 55 genes.

reaction | equation | compartment | EC | gene rule | PMID
ATP synthase | ADP [mitochondrion] + 3 H+ [cytoplasm] + phosphate [mitochondrion] => ATP [mitochondrion] + 2 H+ [mitochondrion] + H2O [mitochondrion] | several | 3.6.3.14 | ATP8 [Q0080] and ATP6 [Q0085] and OLI1 [Q0130] and ATP1 [YBL099W] and ATP3 [YBR039W] and ATP16 [YDL004W] and ATP5 [YDR298C] and ATP17 [YDR377W] and ATP2 [YJR121W] and ATP7 [YKL016C] and ATP14 [YLR295C] and ATP18 [YML081C-A] and ATP4 [YPL078C] and ATP15 [YPL271W] and TIM11 [YDR322C-A] and ATP20 [YPR020W] and ATP19 [YOL077W-A] | 6223276, 10576729
inorganic diphosphatase | diphosphate + H2O => H+ + 2 phosphate | cytoplasm | 3.6.1.1 | IPP1 [YBR011C] | 8224193
inorganic diphosphatase | diphosphate + H2O => H+ + 2 phosphate | mitochondrion | 3.6.1.1 | PPA2 [YMR267W] | 1648084
NADH dehydrogenase, cytosolic/mitochondrial | H+ [cytoplasm] + NADH [cytoplasm] + ubiquinone-6 [mitochondrion] => NAD [cytoplasm] + ubiquinol-6 [mitochondrion] | several | 1.6.5.9 | NDE2 [YDL085W] or NDE1 [YMR145C] | 9733747
NADH:ubiquinone oxidoreductase | H+ + NADH + ubiquinone-6 => NAD + ubiquinol-6 | mitochondrion | 1.6.5.9 | NDI1 [YML120C] | -
polyphosphate polymerase, c | 2 ATP [cytoplasm] + H2O [cytoplasm] => 2 ADP [cytoplasm] + H+ [cytoplasm] + polyphosphate [vacuole] | several | 2.7.4.1 | VTC4 [YJL012C] | -
polyphosphate phosphohydrolase, v | H2O + polyphosphate <=> H+ + 2 phosphate | vacuole | 3.6.1.10, 3.6.1.11 | PPX1 [YHR201C] or PPN1 [YDR452W] | -
polyphosphate phosphohydrolase, m | H2O + polyphosphate <=> H+ + 2 phosphate | mitochondrion | 3.6.1.10, 3.6.1.11 | PPX1 [YHR201C] or PPN1 [YDR452W] | -
polyphosphate phosphohydrolase, n | H2O + polyphosphate <=> H+ + 2 phosphate | nucleus | 3.6.1.10, 3.6.1.11 | PPX1 [YHR201C] or PPN1 [YDR452W] | -
ferrocytochrome-c:oxygen oxidoreductase | ferrocytochrome c [mitochondrion] + 1.266 H+ [mitochondrion] + 0.25 oxygen [mitochondrion] => ferricytochrome c [mitochondrion] + 0.633 H+ [cytoplasm] + 0.5 H2O [mitochondrion] | several | 1.9.3.1 | (COX1 [Q0045] and COX2 [Q0250] and COX3 [Q0275] and COX9 [YDL067C] and CYC7 [YEL039C] and COX4 [YGL187C] and COX13 [YGL191W] and COX6 [YHR051W] and COX5B [YIL111W] and COX12 [YLR038C] and COX8 [YLR395C] and COX7 [YMR256C]) or (COX1 [Q0045] and COX2 [Q0250] and COX3 [Q0275] and COX9 [YDL067C] and CYC7 [YEL039C] and COX4 [YGL187C] and COX13 [YGL191W] and COX6 [YHR051W] and COX12 [YLR038C] and COX8 [YLR395C] and COX7 [YMR256C] and COX5A [YNL052W]) or (COX1 [Q0045] and COX2 [Q0250] and COX3 [Q0275] and COX9 [YDL067C] and COX4 [YGL187C] and COX13 [YGL191W] and COX6 [YHR051W] and COX5B [YIL111W] and CYC1 [YJR048W] and COX12 [YLR038C] and COX8 [YLR395C] and COX7 [YMR256C]) or (COX1 [Q0045] and COX2 [Q0250] and COX3 [Q0275] and COX9 [YDL067C] and COX4 [YGL187C] and COX13 [YGL191W] and COX6 [YHR051W] and CYC1 [YJR048W] and COX12 [YLR038C] and COX8 [YLR395C] and COX7 [YMR256C] and COX5A [YNL052W]) or (COX1 [Q0045] and COX2 [Q0250] and COX3 [Q0275] and COX9 [YDL067C] and COX23 [YHR116W] and COX20 [YDR231C] and COX18 [YGR062C] and COX16 [YJL003W] and COX11 [YPL132W] and COX19 [YLL018C-A]) | 21964735
ubiquinol:ferricytochrome c reductase | 2 ferricytochrome c [mitochondrion] + 1.266 H+ [mitochondrion] + ubiquinol-6 [mitochondrion] => 2 ferrocytochrome c [mitochondrion] + 2.532 H+ [cytoplasm] + ubiquinone-6 [mitochondrion] | several | 1.10.2.2 | (COB [Q0105] and COR1 [YBL045C] and QCR7 [YDR529C] and RIP1 [YEL024W] and CYC7 [YEL039C] and QCR6 [YFR033C] and QCR9 [YGR183C] and QCR10 [YHR001W-A] and QCR8 [YJL166W] and CYT1 [YOR065W] and QCR2 [YPR191W]) or (COB [Q0105] and COR1 [YBL045C] and QCR7 [YDR529C] and RIP1 [YEL024W] and QCR6 [YFR033C] and QCR9 [YGR183C] and QCR10 [YHR001W-A] and QCR8 [YJL166W] and CYC1 [YJR048W] and CYT1 [YOR065W] and QCR2 [YPR191W]) | -
thiosulfate:ferricytochrome-c oxidoreductase | 2 ferricytochrome c [mitochondrion] + 2 thiosulfate [cytoplasm] <=> 2 ferrocytochrome c [mitochondrion] + tetrathionate [cytoplasm] | several | 1.8.2.2 | - | -

Genes: ATP8, ATP6, OLI1, ATP1, ATP3, ATP16, ATP5, ATP17, ATP2, ATP7, ATP14, ATP18, ATP4, ATP15, TIM11, ATP20, ATP19, COX1, COX2, COX3, COX9, CYC7, COX4, COX13, COX6, COX5B, COX12, COX8, COX7, COX5A, CYC1, COX23, COX20, COX18, COX16, COX11, COX19, COB, COR1, QCR7, RIP1, QCR6, QCR9, QCR10, QCR8, CYT1, QCR2, IPP1, PPA2, NDE2, NDE1, NDI1, VTC4, PPX1, PPN1

Subsystem: Oxidative phosphorylation